AGORA2 Escherichia coli PA38: NAD metabolism
Organism: Escherichia coli PA38
18 reactions and 16 genes.

- L-aspartate + H2O + O2 -> Hydrogen peroxide + Ammonium + Oxaloacetate in the cytosol. L-aspartate oxidase (EC 1.4.3.16), encoded by BC11_RS09500.
- L-aspartate + Fumarate -> H+ + Iminoaspartate + Succinate in the cytosol. L-aspartate oxidase (EC 1.4.3.16), no gene assigned.
- Dihydroxyacetone phosphate + Iminoaspartate -> 2 H2O + phosphate + quinolinate(2-) in the cytosol. quinolinate synthase (EC 4.1.99.-), encoded by 1005506.3.822.peg.
- 2 H+ + 5-Phospho-alpha-D-ribose 1-diphosphate + quinolinate(2-) -> CO2 + Nicotinate D-ribonucleotide + Diphosphate in the cytosol. Nicotinate-Nucleotide Diphosphorylase (Carboxylating) (EC 2.4.2.19), encoded by 1005506.3.97.peg.
- ATP + H+ + Nicotinate D-ribonucleotide -> Deamino-NAD+ + Diphosphate in the cytosol. Nicotinate-Nucleotide Adenylyltransferase (EC 2.7.7.1, 2.7.7.18), encoded by 1005506.3.714.peg.
- ATP + Deamino-NAD+ + Ammonium -> AMP + H+ + NAD+ + Diphosphate in the cytosol. NAD synthase (nh3) (EC 6.3.1.5, 6.3.5.1), encoded by 1005506.3.2185.peg.
- 5,6-Dimethylbenzimidazole + Nicotinate D-ribonucleotide -> N1-(5-Phospho-alpha-D-ribosyl)-5,6-dimethylbenzimidazole + H+ + Nicotinate in the cytosol. Nicotinate-nucleotide dimethylbenzimidazole phosphoribosyltransferase (EC 2.4.2.21), encoded by BC11_RS12640.
- H+ + Nicotinate + 5-Phospho-alpha-D-ribose 1-diphosphate -> Nicotinate D-ribonucleotide + Diphosphate in the cytosol. NAPRTase (EC 2.4.2.11), encoded by BC11_RS19655.
- H2O + Nicotinate D-ribonucleotide -> Nicotinate D-ribonucleoside + phosphate in the cytosol. Nicotinate D-Ribonucleotide Phosphohydrolase (EC 3.1.3.-, 3.1.3.5), encoded by BC11_RS22030.
- H+ + Nicotinate + alpha-D-Ribose 1-phosphate <-> Nicotinate D-ribonucleoside + phosphate in the cytosol. nucleotide phosphatase (EC 2.4.2.1), encoded by BC11_RS00540.
- L-aspartate + O2 -> Hydrogen peroxide + H+ + Iminoaspartate in the cytosol. L-aspartate oxidase (EC 1.4.3.16), encoded by 1005506.3.3170.peg.
- ATP + NAD+ -> ADP + H+ + NADP+ in the cytosol. NAD Kinase (EC 2.7.1.23), encoded by BC11_RS09330.
- dTTP + NAD+ -> dTDP + H+ + NADP+ in the cytosol. NAD kinase (dTTP) (EC 2.7.1.23), encoded by BC11_RS09330.
- ATP + H+ + NMN -> NAD+ + Diphosphate in the cytosol. nicotinamide-nucleotide adenylyltransferase (EC 2.7.7.1, 2.7.7.18), encoded by BC11_RS00515.
- ADP + H+ + NMN -> ATP + N-Ribosylnicotinamide in the cytosol. NMN phosphatase (EC 3.1.3.2), encoded by BC11_RS00515.
- phosphate + N-Ribosylnicotinamide <-> H+ + Nicotinamide + alpha-D-Ribose 1-phosphate in the cytosol. Purine-Nucleoside Phosphorylase (EC 2.4.2.-, 2.4.2.1), encoded by BC11_RS00540.
- H2O + Nicotinamide -> Nicotinate + Ammonium in the cytosol. nicotinamidase (EC 3.5.1.19), encoded by BC11_RS13905.
- NAD+ + NADPH <-> NADH + NADP+ in the cytosol. NAD(P) transhydrogenase (B-specific) (EC 1.6.1.1), encoded by BC11_RS02635 or BC11_RS14730 or BC11_RS14735.

Genes: BC11_RS09500, 1005506.3.3170.peg, BC11_RS09330, 1005506.3.2185.peg, BC11_RS19655, BC11_RS00515, BC11_RS13905, 1005506.3.714.peg, BC11_RS12640, 1005506.3.97.peg, BC11_RS00540, BC11_RS22030, 1005506.3.822.peg, BC11_RS02635, BC11_RS14730, BC11_RS14735